KBase model GCF_000214665.1: Pyruvate metabolism
Organism: Methylomonas methanica MC09
7 reactions and 10 genes.
The model file names no subsystems; reactions are grouped by the subsystem or pathway that their identifiers have in BiGG, VMH, KEGG or MetaCyc, so a group may be only a fragment of its pathway.

1. phosphate:oxaloacetate carboxy-lyase (adding phosphate;phosphoenolpyruvate-forming) (rxn00251_c0), EC 4.1.1.31
   Phosphate + Oxaloacetate + H+ <-> H2O + CO2 + Phosphoenolpyruvate  (cytosol)
   Genes: METME_RS16335

2. ATP:pyruvate,phosphate phosphotransferase (rxn00151_c0), EC 2.7.9.1
   ATP + Phosphate + Pyruvate <-> PPi + AMP + Phosphoenolpyruvate + 2 H+  (cytosol)
   Genes: METME_RS11035

3. oxaloacetate carboxy-lyase (pyruvate-forming) (rxn00162_c0), EC 1.1.1.38, 1.1.1.40, 4.1.1.112
   Oxaloacetate + H+ -> CO2 + Pyruvate  (cytosol)
   Genes: METME_RS13510 or METME_RS13505 or METME_RS13500

4. ATP:pyruvate,water phosphotransferase (rxn00147_c0), EC 2.7.9.2
   H2O + ATP + Pyruvate -> Phosphate + AMP + Phosphoenolpyruvate + 3 H+  (cytosol)
   Genes: METME_RS15445 and METME_RS05925

5. (S)-malate:NAD+ oxidoreductase (decarboxylating) (rxn00159_c0), EC 1.1.1.38, 1.1.1.39
   NAD + L-Malate -> NADH + CO2 + Pyruvate  (cytosol)
   Genes: METME_RS07305

6. (R)-S-Lactoylglutathione hydrolase (rxn01274_c0), EC 3.1.2.6
   H2O + (R)-S-Lactoylglutathione -> GSH + H+ + D-Lactate  (cytosol)
   Genes: METME_RS17460

7. (R)-S-Lactoylglutathione methylglyoxal-lyase (isomerizing) (rxn01834_c0), EC 4.4.1.5
   (R)-S-Lactoylglutathione <-> GSH + 2-Oxopropanal  (cytosol)
   Genes: METME_RS22255